Peptidoglycan biosynthesis in Cutibacterium acnes 266
Subsystem of 909952.3 (emmamglass/PATHGENN), a genome-scale metabolic model of Cutibacterium acnes 266. It holds 8 reactions and 6 genes.
The model file names no subsystems; reactions are grouped by the subsystem or pathway that their identifiers have in BiGG, VMH, KEGG or MetaCyc, so a group may be only a fragment of its pathway.
Identifiers like pac:PPA2224 are KEGG genes, often of other species, which seem to stand in for this genome's matching genes.

reaction | equation | compartment | EC | gene rule | PMID
rxn03901_c: Undecaprenyl-diphosphate phosphohydrolase | Bactoprenyl diphosphate + H2O → Phosphate + 2 H+ + Undecaprenylphosphate | cytosol | 3.6.1.27 | pac:PPA2224 | -
rxn03903_c: Udpmurac(Oyl-L-Ala-D-Gamma-Glu-L-Lys-D-Ala-D-Ala):Undecaprenyl-Phosphate Phospho-N-Acetylmuramoyl-Pentapeptide-Transferase | UDPMurAc(oyl-L-Ala-D-gamma-Glu-L-Lys-D-Ala-D-Ala) + Undecaprenylphosphate ⇌ MurAc(oyl-L-Ala-D-gamma-Glu-L-Lys-D-Ala-D-Ala)-diphospho- undecaprenol + UMP | cytosol | 2.7.8.13 | pac:PPA0755 | -
rxn03904_c: Udp-N-Acetylmuramoyl-L-Alanyl-Gamma-D-Glutamyl-Meso-2,6-Diaminopimeloyl-D-Alanyl-D-Alanine:Undecaprenyl-Phosphate Phospho-N-Acetylmuramoyl-Pentapeptide-Transferase | Undecaprenylphosphate + UDP-N-acetylmuramoyl-L-alanyl-D-glutamyl-6-carboxy-L-lysyl-D-alanyl- D-alanine ⇌ UMP + Undecaprenyl-diphospho-N-acetylmuramoyl-L-alanyl-D-glutamyl-meso-2-6-diaminopimeloyl-D-alanyl-D-alanine | cytosol | 2.7.8.13 | pac:PPA0755 | -
rxn03408_c: Udp-N-Acetyl-D-Glucosamine:Undecaprenyl-Diphospho-N-Acetylmuramoyl-L-Alanyl-Gamma-D-Glutamyl-Meso-2,6-Diaminopimeloyl-D-Alanyl-D-Alanine 4-Beta-N-Acetylglucosaminlytransferase | Undecaprenyl-diphospho-N-acetylmuramoyl-L-alanyl-D-glutamyl-meso-2-6-diaminopimeloyl-D-alanyl-D-alanine + UDP-N-acetylglucosamine ⇌ Undecaprenyl-diphospho-N-acetylmuramoyl--N-acetylglucosamine-L-ala-D-glu-meso-2-6-diaminopimeloyl-D-ala-D-ala + UDP | cytosol | 2.4.1.227 | lxy:O159_16300 or pac:PPA0758 | -
rxn03933_c: Udp-N-Acetyl-D-Glucosamine:N-Acetyl-Alpha-D-Muramyl(Oyl-L-Ala-Gamma-D-Glu-L-Lys-D-Ala-D-Ala)-Diphosphoundecaprenol 4-Beta-N-Acetylglucosaminlytransferase | MurAc(oyl-L-Ala-D-gamma-Glu-L-Lys-D-Ala-D-Ala)-diphospho- undecaprenol + UDP-N-acetylglucosamine ⇌ Undecaprenyl-diphospho-N-acetylmuramoyl-(N-acetylglucosamine)-L-alanyl-gamma-D-glutamyl-L-lysyl-D-alanyl-D-alanine + UDP | cytosol | 2.4.1.227 | lxy:O159_16300 or pac:PPA0758 | -
rxn03140_c: Udp-N-Acetylmuramoyl-L-Alanyl-D-Glutamyl-L-Lysine:Alanyl-D-Alanine Ligase (Adp-Forming) | UDP-N-acetylmuramoyl-L-alanyl-D-glutamyl-L-lysine + ATP + Ala-Ala ⇌ UDP-N-acetylmuramoyl-L-alanyl-D-glutamyl-L-lysyl-D-alanyl-D-alanine + ADP + Phosphate + H+ | cytosol | 6.3.2.10 | pav:TIA2EST22_03815 or upv:EJN92_15375 | -
rxn02010_c: UDP-N-acetylmuramoyl-L-alanyl-D-glutamate:L-lysine ligase | ATP + L-Lysine + UDP-N-acetylmuramoyl-L-alanyl-D-glutamate → UDP-N-acetylmuramoyl-L-alanyl-gamma-D-glutamyl-L-lysine + ADP + Phosphate + H+ | cytosol | 6.3.2.7 | - | -
rxn03141_c: UDP-N-acetylmuramoyl-L-alanyl-D-glutamyl-L-lysine:alanyl-D-alanine | UDP-N-acetylmuramoyl-L-alanyl-gamma-D-glutamyl-L-lysine + ATP + Ala-Ala → UDPMurAc(oyl-L-Ala-D-gamma-Glu-L-Lys-D-Ala-D-Ala) + ADP + Phosphate + H+ | cytosol | 6.3.2.10 | - | -